mevalonate pathway I in Roseicyclus elongatus
Subsystem of Roseibacterium-elongatum (paromita98/RECONSTRUCTION-OF-GENOME-SCALE-METABOLIC-MODEL), a genome-scale metabolic model of Roseicyclus elongatus. It holds 4 reactions and 5 genes.

- 2 Acetyl-CoA ⇌ CoA + Acetoacetyl-CoA in the cytosol. Acetyl-CoA:acetyl-CoA C-acetyltransferase (EC 2.3.1.9), encoded by NZ_CP004372_1_2277660_2278862 or NZ_CP004372_1_3500904_3502112 or NZ_CP004372_1_807003_805837 or NZ_CP004372_1_977995_976835.
- Isopentenyldiphosphate ⇌ DMAPP in the cytosol. Isopentenyl-diphosphate delta3-delta2-isomerase (EC 5.3.3.2), encoded by NZ_CP004372_1_1078274_1077777.
- Acetyl-CoA + Butyryl-CoA ⇌ CoA + 3-Oxohexanoyl-CoA in the cytosol. butanoyl-CoA:acetyl-CoA C-butanoyltransferase (EC 2.3.1.9, 2.3.1.16), encoded by NZ_CP004372_1_2277660_2278862.
- Isopentenyl phosphate ⇌ DMAP in the cytosol. Isopentenyl phosphate isomerase (EC 5.3.3.2), encoded by NZ_CP004372_1_1078274_1077777.